D-Glutamine and D-glutamate metabolism in Gardnerella vaginalis
Subsystem of 2702.327 (emmamglass/bacterialvaginosis_interactions), a genome-scale metabolic model of Gardnerella vaginalis. It holds 3 reactions and 4 genes.
The model file names no subsystems; reactions are grouped by the subsystem or pathway that their identifiers have in BiGG, VMH, KEGG or MetaCyc, so a group may be only a fragment of its pathway.
Identifiers like gvg:HMPREF0421_20490 are KEGG genes, often of other species, which seem to stand in for this genome's matching genes.

reaction | equation | compartment | EC | gene rule | PMID
rxn00193_c: Glutamate Racemase | L-Glutamate <-> D-Glutamate | cytosol | 5.1.1.3 | gvg:HMPREF0421_20490 | -
rxn02008_c: UDP-N-acetylmuramoyl-L-alanine:D-glutamate ligase(ADP-forming) | UDP-N-acetylmuramoyl-L-alanine + ATP + D-Glutamate -> UDP-N-acetylmuramoyl-L-alanyl-D-glutamate + ADP + Phosphate + H+ | cytosol | 6.3.2.9 | gvh:HMPREF9231_1085 or bsca:BBSC_1826 | -
rxn02286_c: UDP-N-acetylmuramate:L-alanine ligase (ADP-forming) | UDP-MurNAc + ATP + L-Alanine -> ADP + Phosphate + H+ + UDP-N-acetylmuramoyl-L-alanine | cytosol | 6.3.2.8 | gvg:HMPREF0421_20475 | -

Genes: gvg:HMPREF0421_20490, gvh:HMPREF9231_1085, bsca:BBSC_1826, gvg:HMPREF0421_20475